One subsystem of LPlantarum (Anna-cell/mimeco), a genome-scale metabolic model of an organism or community that the file does not name: 18 reactions and 2 genes.

reaction | equation | compartment | EC | gene rule | PMID
Tryptamine:oxygen oxidoreductase(deaminating)(flavin-containing) | H2O + O2 + Tryptamine → H2O2 + NH3 + Indoleacetaldehyde | cytosol | 1.4.3.4, 1.4.3.9 | WP_013355372.1 or WP_022638558.1 | -
Tyramine:oxygen oxidoreductase(deaminating)(flavin-containing) | H2O + O2 + Tyramine → H2O2 + NH3 + 4-Hydroxyphenylacetaldehyde | cytosol | 1.4.3.4, 1.4.3.9 | WP_013355372.1 or WP_022638558.1 | -
Aminoacetone:oxygen oxidoreductase(deaminating)(flavin-containing) | H2O + O2 + Aminoacetone → H2O2 + NH3 + 2-Oxopropanal | cytosol | 1.4.3.4, 1.4.3.9 | WP_013355372.1 or WP_022638558.1 | -
4-[(1R)-2-Amino-1-hydroxyethyl]-1,2-benzenediol:oxygen oxidoreductase(deaminating)(flavin-containing) | H2O + O2 + Arterenol → H2O2 + NH3 + 3,4-Dihydroxymandelaldehyde | cytosol | 1.4.3.4, 1.4.3.9 | WP_013355372.1 or WP_022638558.1 | -
Phenethylamine:oxygen oxidoreductase (deaminating) | H2O + O2 + Phenethylamine → H2O2 + NH3 + alpha-Tolualdehyde | cytosol | 1.4.3.4, 1.4.3.9 | WP_013355372.1 or WP_022638558.1 | -
5-Hydroxytryptamine:oxygen oxidoreductase(deaminating)(flavin-containing) | H2O + O2 + Serotonin → H2O2 + NH3 + 5-Hydroxyindoleacetaldehyde | cytosol | 1.4.3.4, 1.4.3.9 | WP_013355372.1 or WP_022638558.1 | -
4-[(1R)-1-Hydroxy-2-(methylamino)ethyl]-1,2-benzenediol:oxygen oxidoreductase(deaminating)(flavin-containing) | H2O + O2 + L-Adrenaline → H2O2 + Methanamine + 3,4-Dihydroxymandelaldehyde | cytosol | 1.4.3.4, 1.4.3.9 | WP_013355372.1 or WP_022638558.1 | -
N-Acetylputrescine:oxygen oxidoreductase(deaminating)(flavin-containing) | H2O + O2 + N-Acetylputrescine → H2O2 + NH3 + N4-Acetylaminobutanal | cytosol | 1.4.3.4, 1.4.3.9 | WP_013355372.1 or WP_022638558.1 | -
4-(2-Aminoethyl)-1,2-benzenediol:oxygen oxidoreductase(deaminating)(flavin-containing) | H2O + O2 + Dopamine → H2O2 + NH3 + Protocatechuatealdehyde | cytosol | 1.4.3.4, 1.4.3.9 | WP_013355372.1 or WP_022638558.1 | -
N-Methylhistamine:oxygen oxidoreductase (deaminating) (copper-containing) | H2O + O2 + 3-Methylhistamine → H2O2 + NH3 + Methylimidazoleacetaldehyde | cytosol | 1.4.3.4, 1.4.3.9 | WP_013355372.1 or WP_022638558.1 | -
3-Methoxytyramine:oxygen oxidoreductase (deaminating) (copper-containing) | H2O + O2 + 3-Methoxytyramine → H2O2 + NH3 + 3-Methoxy-4-hydroxyphenylacetaldehyde | cytosol | 1.4.3.4, 1.4.3.9 | WP_013355372.1 or WP_022638558.1 | -
L-Normetanephrine:oxygen oxidoreductase (deaminating) (copper-containing) | H2O + O2 + L-Normetanephrine → H2O2 + NH3 + 3-Methoxy-4-hydroxyphenylglycolaldehyde | cytosol | 1.4.3.4, 1.4.3.9 | WP_013355372.1 or WP_022638558.1 | -
L-Metanephrine:oxygen oxidoreductase (deaminating) (flavin-containing) | H2O + O2 + L-Metanephrine → H2O2 + Methanamine + 3-Methoxy-4-hydroxyphenylglycolaldehyde | cytosol | 1.4.3.4, 1.4.3.9 | WP_013355372.1 or WP_022638558.1 | -
3-Hydroxykynurenamine:oxygen oxidoreductase(deaminating)(flavin-containing) | O2 + 3-Hydroxykynurenamine → H2O2 + NH3 + Quinoline-4,8-diol | cytosol | 1.4.3.4, 1.4.3.9 | WP_013355372.1 or WP_022638558.1 | -
5-Hydroxykynurenamine:oxygen oxidoreductase(deaminating)(flavin-containing) | O2 + 5-Hydroxykynurenamine → H2O2 + NH3 + Quinoline-4,6-diol | cytosol | 1.4.3.4, 1.4.3.9 | WP_013355372.1 or WP_022638558.1 | -
didemethylcitalopram:oxygen oxidoreductase(deaminating)(flavin-containing) | H2O + O2 + Didemethylcitalopram → H2O2 + NH3 + Citalopram aldehyde | cytosol | 1.4.3.4, 1.4.3.9 | WP_013355372.1 or WP_022638558.1 | -
Citalopram:oxygen oxidoreductase(deaminating)(flavin-containing) | H2O + O2 + Citalopram → H2O2 + Citalopram aldehyde + (CH3)2NH | cytosol | 1.4.3.4, 1.4.3.9 | WP_013355372.1 or WP_022638558.1 | -
Demethylcitalopram:oxygen oxidoreductase(deaminating)(flavin-containing) | H2O + O2 + Demethylcitalopram → H2O2 + Methanamine + Citalopram aldehyde | cytosol | 1.4.3.4, 1.4.3.9 | WP_013355372.1 or WP_022638558.1 | -

Genes: WP_013355372.1, WP_022638558.1

Subsystem: melatonin degradation II